lipid IVA biosynthesis in an organism or community that the file does not name
Subsystem of YL27 (AGStecher/OMM12-Resource), a genome-scale metabolic model of an organism or community that the file does not name. It holds 6 reactions and 6 genes.

reaction | equation | compartment | EC | gene rule | PMID
rxn06729_c0: (R)-3-Hydroxytetradecanoly-[acyl-carrier-protein]:UDP-N-acetyl-glucosamine 3-O-(3-hydroxytetradecanoyl)transferase | UDP-N-acetylglucosamine + HMA → UDP-3-O-(beta-hydroxymyristoyl)-N-acetylglucosamine + ACP | cytosol | 2.3.1.129 | QQR08902_1 | -
rxn03146_c0: UDP-3-O-[(3R)-3-hydroxymyristoyl]-N-acetylglucosamine amidohydrolase | H2O + UDP-3-O-(beta-hydroxymyristoyl)-N-acetylglucosamine ⇌ Acetate + UDP-3-O-(beta-hydroxymyristoyl)-D-glucosamine | cytosol | 3.5.1.108 | QQR08901_1 | -
rxn06723_c0: (3R)-3-hydroxymyristoyl-[acyl-carrier protein]:UDP-3-O-[(3R)-3-hydroxymyristoyl]-alpha-D-glucosamine N-acetyltransferase | UDP-3-O-(beta-hydroxymyristoyl)-D-glucosamine + HMA → H+ + UDP-2,3-bis(3-hydroxytetradecanoyl)glucosamine + ACP | cytosol | 2.3.1.191 | QQR10470_1 | -
rxn03130_c0: UDP-2,3-bis[(3R)-3-hydroxymyristoyl]-alpha-D-glucosamine 2,3-bis[(3R)-3-hydroxymyristoyl]-beta-D-glucosaminyl 1-phosphate phosphohydrolase | H2O + UDP-2,3-bis(3-hydroxytetradecanoyl)glucosamine → 2 H+ + UMP + Lipid X | cytosol | 3.6.1.54 | QQR08671_1 | -
rxn03159_c0: UDP-2,3-bis(3-hydroxytetradecanoyl)glucosamine:2,3-bis-(3-hydroxytetradecanoyl)-alpha-D-glucosaminyl-1-phosphate 2,3-bis(3-hydroxytetradecanoyl)-glucosaminyltransferase | UDP-2,3-bis(3-hydroxytetradecanoyl)glucosamine + Lipid X ⇌ UDP + Lipid A disaccharide | cytosol | 2.4.1.182 | QQR08529_1 | -
rxn03181_c0: ATP:2,3,2',3'-tetrakis(3-hydroxytetradecanoyl)-D-glucosaminyl-beta-D-1,6-glucosaminyl-alpha-phosphate 4-O'-phosphotransferase | ATP + Lipid A disaccharide → H+ + ADP + Lipid IV(A) | cytosol | 2.7.1.130 | QQR08750_1 | -

Genes: QQR08671_1, QQR08901_1, QQR08529_1, QQR08750_1, QQR10470_1, QQR08902_1